# Cardiolipin Biosynthesis CL(8:0/13:0/13:0/15:0) (SMP0668663)

Organism: Rattus norvegicus
Category: Metabolite Pathway / Metabolic
Propagated by homology from SMP0227516

## Description
Cardiolipin (CL) is an important component of the inner mitochondrial membrane where it constitutes about 20% of the total lipid composition. It is essential for the optimal function of numerous enzymes that are involved in mitochondrial energy metabolism (Wikipedia). Cardiolipin biosynthesis occurs mainly in the mitochondria, but there also exists an alternative synthesis route for CDP-diacylglycerol that takes place in the endoplasmic reticulum. This second route may supplement this pathway. All membrane-localized enzymes are coloured dark green in the image. First, dihydroxyacetone phosphate (or glycerone phosphate) from glycolysis is used by the cytosolic enzyme glycerol-3-phosphate dehydrogenase [NAD(+)] to synthesize sn-glycerol 3-phosphate. Second, the mitochondrial outer membrane enzyme glycerol-3-phosphate acyltransferase esterifies an acyl-group to the sn-1 position of sn-glycerol 3-phosphate to form 1-acyl-sn-glycerol 3-phosphate (lysophosphatidic acid or LPA). Third, the enzyme 1-acyl-sn-glycerol-3-phosphate acyltransferase converts LPA into phosphatidic acid (PA or 1,2-diacyl-sn-glycerol 3-phosphate) by esterifying an acyl-group to the sn-2 position of the glycerol backbone. PA is then transferred to the inner mitochondrial membrane to continue cardiolipin synthesis. Fourth, magnesium-dependent phosphatidate cytidylyltransferase catalyzes the conversion of PA into CDP-diacylglycerol. Fifth, CDP-diacylglycerol--glycerol-3-phosphate 3-phosphatidyltransferase synthesizes phosphatidylglycerophosphate (PGP). Sixth, phosphatidylglycerophosphatase and protein-tyrosine phosphatase dephosphorylates PGP to form phosphatidylglycerol (PG). Last, cardiolipin synthase catalyzes the synthesis of cardiolipin by transferring a phosphatidyl group from a second CDP-diacylglycerol to PG. It requires a divalent metal cation cofactor.

## References
PMID 15057822, PMID 22673903, PMID 15489334, PMID 15632090